Others in Cutibacterium acnes HL025PA1
Subsystem of AGORA2 Cutibacterium acnes HL025PA1, a genome-scale metabolic model of Cutibacterium acnes HL025PA1, version 2.01. It holds 4 reactions and 14 genes.

1. NADH:asparagusate oxidoreductase
   Asparagusate + H+ + NADH <=> 3-Mercapto-2-mercaptomethylpropanoate + NAD+  (cytosol)
   Genes: WP_002536107.1

2. NADPH protein-disulfide oxidoreductase
   NADP+ + Protein dithiol <=> H+ + NADPH + Protein disulfide  (cytosol)
   Genes: HMPREF9587_RS08160 or HMPREF9587_RS07475 or HMPREF9587_RS00200 or HMPREF9587_RS06175 or HMPREF9587_RS10665 or HMPREF9587_RS05445 or HMPREF9587_RS02515 or HMPREF9587_RS07430 or HMPREF9587_RS00590
   MetaNetX MNXR7442

3. triphosphoribosyl-dephospho-CoA synthase
   ATP + Dephospho-CoA + H+ <=> Adenine + 2-(5-triphosphoribosyl)-3-dephospho-CoA  (cytosol)
   Genes: HMPREF9587_RS03445 or HMPREF9587_RS01390 or WP_002514629.1

4. Peptide-methionine thioredoxin-disulfide S-oxidoreductase
   H2O + Peptide-L-methionine + Oxidized thioredoxin <=> Peptide-L-methionine (R)-S-oxide + Reduced thioredoxin  (cytosol)
   Genes: HMPREF9587_RS03780
   MetaNetX MNXR85179

Genes: WP_002536107.1, HMPREF9587_RS08160, HMPREF9587_RS07475, HMPREF9587_RS00200, HMPREF9587_RS06175, HMPREF9587_RS10665, HMPREF9587_RS05445, HMPREF9587_RS02515, HMPREF9587_RS07430, HMPREF9587_RS00590, HMPREF9587_RS03445, HMPREF9587_RS01390, WP_002514629.1, HMPREF9587_RS03780